blankName (saracardoso/Metabolic_Models): Phosphatidylinositol phosphate metabolism
Organism: Homo sapiens
8 reactions and 9 genes.

1. Phosphatidylinositol-3,4-Bisphosphate 4-Phosphatase, EC 3.1.3.66
   H2O + phosphatidylinositol-4,5-bisphosphate ⇌ 1-phosphatidyl-1D-myo-inositol-5-phosphate + Pi  (nucleus)
   Evidence: PMID 11756679, 7556092, 7567999, 9295334, 9356448
   MetaNetX MNXR102717

2. Phosphatidylinositol-3,4,5-Trisphosphate 3-Phosphatase, EC 3.1.3.67
   1-phosphatidyl-1D-myo-inositol-5-phosphate + H2O → PI pool + Pi  (nucleus)
   Evidence: PMID 7556092, 9367831
   MetaNetX MNXR103512 Closed in the default model.

3. Phospholipase D, EC 3.1.4.4
   H2O + PI pool → H+ + inositol + phosphatidate-LD-PI pool  (cytosol)
   Genes: PLD2
   Evidence: PMID 3135804
   MetaNetX MNXR103861 Closed in the default model.

4. Phospholipase D, EC 3.1.4.4
   H2O + PI pool → H+ + inositol + phosphatidate-LD-PI pool  (endoplasmic reticulum)
   Genes: PLD1
   Evidence: PMID 3135804
   MetaNetX MNXR103861 Closed in the default model.

5. Phosphatidylinositol-3,4-Bisphosphate 4-Phosphatase, EC 3.1.3.66
   H2O + phosphatidylinositol-4,5-bisphosphate → Pi + 1-phosphatidyl-1D-myo-inositol-5-phosphate  (mitochondria)
   Genes: OXSM
   Evidence: PMID 11756679, 7556092, 7567999, 9295334, 9356448
   MetaNetX MNXR102717 Closed in the default model.

6. 1-Phosphatidylinositol 4-Kinase, EC 2.7.1.67
   ATP + 1-phosphatidyl-1D-myo-inositol-5-phosphate → ADP + H+ + phosphatidylinositol-4,5-bisphosphate  (mitochondria)
   Genes: PI4KB or PI4KA
   Evidence: PMID 10358929, 11493657, 7961848, 9211928
   MetaNetX MNXR102819 Closed in the default model.

7. 1-Phosphatidylinositol-4-Phosphate 5-Kinase, EC 2.7.1.68
   ATP + phosphatidylinositol-3,5-bisphosphate → ADP + H+ + phosphatidylinositol-3,4,5-trisphosphate  (endoplasmic reticulum)
   Genes: PIP4K2A or PIP4K2C or PIP4K2B
   Evidence: PMID 10231032, 10358929, 11493657, 9211928
   MetaNetX MNXR103589 Closed in the default model.

8. Phosphatidylinositol-3,4,5-Trisphosphate 3-Phosphatase, EC 3.1.3.67
   H2O + phosphatidylinositol-3,4,5-trisphosphate → phosphatidylinositol-3,5-bisphosphate + Pi  (endoplasmic reticulum)
   Genes: TPTE2
   Evidence: PMID 7556092
   MetaNetX MNXR103860 Closed in the default model.